Biosynthesis of nucleotide sugars - Staphylococcus ursi
KEGG pathway surs01250
Organism: Staphylococcus ursi (Prokaryotes > Bacteria > Bacilli > Staphylococcus)
Genes are placed on KEGG's reference pathway by orthology. The organism may not use every step.
Only part of this genome's gene assignments is listed here.
Class: Pathway map

## UDP-MurNAc biosynthesis, Fru-6P => UDP-MurNAc (module M00995, complete in this genome)
(1) D-Fructose 6-phosphate => D-Glucosamine 6-phosphate. L-Glutamine + D-Fructose 6-phosphate <=> L-Glutamate + D-Glucosamine 6-phosphate (R00768, EC 2.6.1.16). Catalysed by glutamine---fructose-6-phosphate transaminase (isomerizing): glmS (GZH82_09535).
(2) D-Glucosamine 6-phosphate => alpha-D-Glucosamine 1-phosphate. Reaction R02060.
(3) alpha-D-Glucosamine 1-phosphate => N-Acetyl-alpha-D-glucosamine 1-phosphate. Acetyl-CoA + alpha-D-Glucosamine 1-phosphate <=> CoA + N-Acetyl-alpha-D-glucosamine 1-phosphate (R05332, EC 2.3.1.157). Catalysed by bifunctional UDP-N-acetylglucosamine pyrophosphorylase / glucosamine-1-phosphate N-acetyltransferase: glmU (GZH82_12885).
(4) N-Acetyl-alpha-D-glucosamine 1-phosphate => UDP-N-acetyl-alpha-D-glucosamine. UTP + N-Acetyl-alpha-D-glucosamine 1-phosphate <=> Diphosphate + UDP-N-acetyl-alpha-D-glucosamine (R00416, EC 2.7.7.23). Catalysed by bifunctional UDP-N-acetylglucosamine pyrophosphorylase / glucosamine-1-phosphate N-acetyltransferase: glmU.
(5) UDP-N-acetyl-alpha-D-glucosamine => UDP-N-acetyl-3-(1-carboxyvinyl)-D-glucosamine. Phosphoenolpyruvate + UDP-N-acetyl-alpha-D-glucosamine <=> UDP-N-acetyl-3-(1-carboxyvinyl)-D-glucosamine + Orthophosphate (R00660, EC 2.5.1.7). Catalysed by UDP-N-acetylglucosamine 1-carboxyvinyltransferase: murA (GZH82_09235).
(6) UDP-N-acetyl-3-(1-carboxyvinyl)-D-glucosamine => UDP-N-acetylmuramate. Reaction R03191 or R03192.

## Modules complete in this genome
- UDP-GlcNAc biosynthesis, prokaryotes, Fru-6P => UDP-GlcNAc (M00909)
- UDP-MurNAc biosynthesis, Fru-6P => UDP-MurNAc (M00995)
